AGORA2 Escherichia coli MP021552 7: Nitrogen metabolism
Organism: Escherichia coli MP021552 7
7 reactions and 7 genes.

1. carbamate hydro-lyase, EC 4.2.1.104
   Cyanate + H2O -> Carbamate  (cytosol)
   Genes: WP_000616241.1 or ECMP0215527_RS04825
   MetaNetX MNXR17227

2. carbamate hydro-lyase, EC 4.2.1.104
   Carbamate + 2 H+ <-> CO2 + Ammonium  (cytosol)
   Genes: ECMP0215527_RS04825 or WP_000616241.1
   MetaNetX MNXR81877

3. Cyanate C-N-lyase
   Cyanate + H+ + Bicarbonate <-> Carbamate + CO2  (cytosol)
   Genes: WP_000616241.1 or ECMP0215527_RS04825

4. NADH:hydroxylamine oxidoreductase
   H2O + NAD+ + Ammonium <-> 2 H+ + Hydroxylamine + NADH  (cytosol)
   Genes: WP_000458817.1 or ECMP0215527_RS08265

5. nitric oxide dioxygenase, EC 1.14.12.17
   NADH + 2 Nitric oxide + 2 O2 -> H+ + NAD+ + 2 Nitrate  (cytosol)
   Genes: 1116132.3.3499_87.peg
   MetaNetX MNXR3849

6. nitric oxide dioxygenase, EC 1.14.12.17
   NADPH + 2 Nitric oxide + 2 O2 -> H+ + NADP+ + 2 Nitrate  (cytosol)
   Genes: 1116132.3.3499_87.peg
   MetaNetX MNXR3850

7. Ureidoglycolate hydrolase, EC 3.5.3.19
   H2O + 2 H+ + (-)-Ureidoglycolate -> CO2 + glyoxylate + 2 Ammonium  (cytosol)
   Genes: ECMP0215527_RS05820 or WP_000776385.1
   MetaNetX MNXR84388

Genes: WP_000616241.1, ECMP0215527_RS04825, WP_000458817.1, ECMP0215527_RS08265, 1116132.3.3499_87.peg, ECMP0215527_RS05820, WP_000776385.1